One subsystem of BiGGr 562_63863, a genome-scale metabolic model of Escherichia coli (genome 562.63863): 132 reactions and 107 genes.
The model file names no subsystems; reactions are grouped by the subsystem or pathway that their identifiers have in BiGG, VMH, KEGG or MetaCyc, so a group may be only a fragment of its pathway.

- N-Acetylmuramate [extracellular space] -> N-Acetylmuramate [periplasm]. N-acetylmuramate transport via diffusion (extracellular to periplasm), encoded by AMNPINJH_03691 or AMNPINJH_02967 or AMNPINJH_02511 or AMNPINJH_01599.
- N-Acetylmuramate [periplasm] + phosphonatoenolpyruvate [cytosol] -> N-acetyl-beta-muramate 6-phosphate [cytosol] + pyruvate [cytosol]. N-acetylmuramate transport via PEP:Pyr PTS (periplasm), encoded by AMNPINJH_01401 and AMNPINJH_01402 and AMNPINJH_01403 and AMNPINJH_01389.
- nitrate [periplasm] + ubiquinol-8 [cytosol] -> water [periplasm] + nitrite [periplasm] + ubiquinone-8 [cytosol]. Nitrate reductase (Ubiquinol-8), encoded by AMNPINJH_01610 and AMNPINJH_01613 and AMNPINJH_01611 and AMNPINJH_01609 and AMNPINJH_01612.
- 2 hydron [periplasm] + 3 menaquinol-8 [cytosol] + nitrite [periplasm] -> 2 water [periplasm] + 3 menaquinone-8 [cytosol] + ammonium [periplasm]. Nitrite Reductase (Menaquinole-8, periplasm), encoded by AMNPINJH_04289 and AMNPINJH_04288 and AMNPINJH_04287 and AMNPINJH_04286.
- Periplasmic protein disulfide isomerase I (reduced) [periplasm] + menaquinone-8 [cytosol] -> Periplasmic protein disulfide isomerase I (oxidized) [periplasm] + menaquinol-8 [cytosol]. DsbA protein reoxidation reaction (anaerobic), encoded by AMNPINJH_02728 and AMNPINJH_04515.
- 2 hydron [cytosol] + menaquinol-8 [cytosol] + nitrate [cytosol] -> water [cytosol] + 2 hydron [periplasm] + menaquinone-8 [cytosol] + nitrite [cytosol]. Nitrate reductase (Menaquinol-8) (periplasm), encoded by (AMNPINJH_02441 and AMNPINJH_02440 and AMNPINJH_02442 and AMNPINJH_02443) or (AMNPINJH_02685 and AMNPINJH_02682 and AMNPINJH_02683 and AMNPINJH_02684).
- hydron [periplasm] + thymidine [periplasm] <-> hydron [cytosol] + thymidine [cytosol]. thymidine transport in via proton symport (periplasm), encoded by AMNPINJH_01414.
- adenosine [periplasm] + hydron [periplasm] <-> adenosine [cytosol] + hydron [cytosol]. adenosine transport in via proton symport (periplasm), encoded by AMNPINJH_01414.
- cytidine [periplasm] + hydron [periplasm] <-> cytidine [cytosol] + hydron [cytosol]. cytidine transport in via proton symport (periplasm), encoded by AMNPINJH_01414.
- 2 hydron [cytosol] + nitrate [cytosol] + ubiquinol-8 [cytosol] -> water [cytosol] + 2 hydron [periplasm] + nitrite [cytosol] + ubiquinone-8 [cytosol]. Nitrate reductase (Ubiquinol-8) (periplasm), encoded by (AMNPINJH_02441 and AMNPINJH_02440 and AMNPINJH_02442 and AMNPINJH_02443) or (AMNPINJH_02685 and AMNPINJH_02682 and AMNPINJH_02683 and AMNPINJH_02684).
- Coprogen [extracellular space] + hydron [periplasm] -> Coprogen [periplasm] + hydron [cytosol]. Coprogen transport via ton system (extracellular), encoded by AMNPINJH_02788 and AMNPINJH_02655 and AMNPINJH_00808 and AMNPINJH_00807.
- ATP(4-) [cytosol] + Coprogen [periplasm] + water [cytosol] -> ADP(3-) [cytosol] + Coprogen [cytosol] + hydron [cytosol] + hydrogenphosphate [cytosol]. Coprogen transport via ABC system (periplasm), encoded by AMNPINJH_03801 and AMNPINJH_03799 and AMNPINJH_03800.
- Fe(III)dicitrate [extracellular space] + hydron [periplasm] -> Fe(III)dicitrate [periplasm] + hydron [cytosol]. Ferric-dicitrate transport via ton system (extracellular), encoded by AMNPINJH_02655 and AMNPINJH_00808 and AMNPINJH_00807 and AMNPINJH_04062.
- ATP(4-) [cytosol] + Fe(III)dicitrate [periplasm] + water [cytosol] -> ADP(3-) [cytosol] + 2 citrate(3-) [cytosol] + iron(3+) [cytosol] + hydron [cytosol] + hydrogenphosphate [cytosol]. Iron transport from ferric-dicitrate via ABC system (periplasm), encoded by AMNPINJH_04066 and AMNPINJH_04065 and AMNPINJH_04064 and AMNPINJH_04063.
- Fe-enterobactin [extracellular space] + hydron [periplasm] -> Fe-enterobactin [periplasm] + hydron [cytosol]. Fe-enterobactin transport via ton system (extracellular), encoded by AMNPINJH_03399 and AMNPINJH_02655 and AMNPINJH_00808 and AMNPINJH_00807.
- ATP(4-) [cytosol] + Fe-enterobactin [periplasm] + water [cytosol] -> ADP(3-) [cytosol] + Fe-enterobactin [cytosol] + hydron [cytosol] + hydrogenphosphate [cytosol]. Fe-enterobactin transport via ABC system (periplasm), encoded by AMNPINJH_03393 and AMNPINJH_03390 and AMNPINJH_03392 and AMNPINJH_03394.
- Ferroxamine minus Fe(3) [periplasm] + hydron [periplasm] -> Ferroxamine minus Fe(3) [extracellular space] + hydron [cytosol]. Ferroxamine (minus Fe3) secretion (to extracellular), no gene assigned.
- Fe(III)hydoxamate, unloaded [periplasm] + hydron [periplasm] -> Fe(III)hydoxamate, unloaded [extracellular space] + hydron [cytosol]. Fe(III)hydroxamate unloaded secretion (extracellular), no gene assigned.
- Ferroxamine minus Fe(3) [cytosol] + hydron [periplasm] -> Ferroxamine minus Fe(3) [periplasm] + hydron [cytosol]. Ferroxamine (minus Fe3) secretion (to periplasm), no gene assigned.
- Ferrichrome minus Fe(III) [cytosol] + hydron [periplasm] -> Ferrichrome minus Fe(III) [periplasm] + hydron [cytosol]. Ferrichrome (minus Fe) secretion (to periplasm), no gene assigned.
- Ferrichrome minus Fe(III) [periplasm] + hydron [periplasm] -> Ferrichrome minus Fe(III) [extracellular space] + hydron [cytosol]. Ferrichrome (minus Fe) secretion (to extracellular), no gene assigned.
- 2 hydron [periplasm] + nitrite [periplasm] + 3 ubiquinol-8 [cytosol] -> 2 water [periplasm] + ammonium [periplasm] + 3 ubiquinone-8 [cytosol]. Nitrite Reductase (Ubiquinole-8, periplasm), encoded by AMNPINJH_04289 and AMNPINJH_04288 and AMNPINJH_04287 and AMNPINJH_04286.
- N-Acetyl-D-glucosamine(anhydrous)N-Acetylmuramyl-tripeptide [periplasm] + hydron [periplasm] -> N-Acetyl-D-glucosamine(anhydrous)N-Acetylmuramyl-tripeptide [cytosol] + hydron [cytosol]. GlcNAc-anhMurNAc tripeptide transport in via proton symport (periplasm), encoded by AMNPINJH_03545.
- N-Acetyl-D-glucosamine(anhydrous)N-Acetylmuramyl-tetrapeptide [periplasm] + hydron [periplasm] -> N-Acetyl-D-glucosamine(anhydrous)N-Acetylmuramyl-tetrapeptide [cytosol] + hydron [cytosol]. GlcNAc-anhMurNAc tetrapeptide transport in via proton symport (periplasm), encoded by AMNPINJH_03545.
- N-Acetyl-D-glucosamine(anhydrous)N-Acetylmuramic acid [periplasm] + hydron [periplasm] -> N-Acetyl-D-glucosamine(anhydrous)N-Acetylmuramic acid [cytosol] + hydron [cytosol]. GlcNAc-anhMurNAc transport in via proton symport (periplasm), encoded by AMNPINJH_03545.
- Coprogen unloaded (no Fe(III)) [cytosol] + hydron [periplasm] -> Coprogen unloaded (no Fe(III)) [periplasm] + hydron [cytosol]. Coprogen unloaded secretion, no gene assigned.
- Coprogen unloaded (no Fe(III)) [periplasm] + hydron [periplasm] -> Coprogen unloaded (no Fe(III)) [extracellular space] + hydron [cytosol]. Coprogen unloaded secretion (extracellular), no gene assigned.
- Ferrichrome [extracellular space] + hydron [periplasm] -> Ferrichrome [periplasm] + hydron [cytosol]. Ferrichrome transport via ton system (extracellular), encoded by AMNPINJH_02655 and AMNPINJH_00808 and AMNPINJH_00807 and AMNPINJH_03802.
- ATP(4-) [cytosol] + Ferrichrome [periplasm] + water [cytosol] -> ADP(3-) [cytosol] + Ferrichrome [cytosol] + hydron [cytosol] + hydrogenphosphate [cytosol]. Ferrichrome transport via ABC system (periplasm), encoded by AMNPINJH_03799 and AMNPINJH_03800 and AMNPINJH_03801.
- Aerobactin [extracellular space] + hydron [periplasm] -> Aerobactin [periplasm] + hydron [cytosol]. Aerobactin transport via ton system (extracellular), no gene assigned.
- Aerobactin [periplasm] + ATP(4-) [cytosol] + water [cytosol] -> ADP(3-) [cytosol] + Aerobactin [cytosol] + hydron [cytosol] + hydrogenphosphate [cytosol]. Aerobactin transport via ABC system (periplasm), encoded by AMNPINJH_03801 and AMNPINJH_03799 and AMNPINJH_03800.
- Fe(III)hydroxamate [extracellular space] + hydron [periplasm] -> Fe(III)hydroxamate [periplasm] + hydron [cytosol]. Fe(III)hydroxamine transport via ton system (extracellular), encoded by AMNPINJH_02655 and AMNPINJH_00808 and AMNPINJH_00807 and AMNPINJH_03802.
- ATP(4-) [cytosol] + Fe(III)hydroxamate [periplasm] + water [cytosol] -> ADP(3-) [cytosol] + Fe(III)hydroxamate [cytosol] + hydron [cytosol] + hydrogenphosphate [cytosol]. Ferric-dicitrate transport via ABC system (periplasm), encoded by AMNPINJH_03801 and AMNPINJH_03800 and AMNPINJH_03799.
- Fe(III)hydoxamate, unloaded [cytosol] + hydron [periplasm] -> Fe(III)hydoxamate, unloaded [periplasm] + hydron [cytosol]. Fe(III)hydroxamate unloaded secretion, no gene assigned.
- Ferric 2,3-dihydroxybenzoylserine [extracellular space] + hydron [periplasm] -> Ferric 2,3-dihydroxybenzoylserine [periplasm] + hydron [cytosol]. Ferric 2,3-dihydroxybenzoylserine transport via ton system (extracellular), encoded by (AMNPINJH_02655 and AMNPINJH_00808 and AMNPINJH_00807 and AMNPINJH_03100) or (AMNPINJH_02655 and AMNPINJH_00808 and AMNPINJH_00807 and AMNPINJH_01661).
- Generic ferrioxamine-Fe-III [extracellular space] + hydron [periplasm] -> Generic ferrioxamine-Fe-III [periplasm] + hydron [cytosol]. Ferroxamine transport via ton system (extracellular), encoded by AMNPINJH_03802 and AMNPINJH_02655 and AMNPINJH_00808 and AMNPINJH_00807.
- ATP(4-) [cytosol] + Generic ferrioxamine-Fe-III [periplasm] + water [cytosol] -> ADP(3-) [cytosol] + Generic ferrioxamine-Fe-III [cytosol] + hydron [cytosol] + hydrogenphosphate [cytosol]. Ferroxamine transport via ABC system (periplasm), encoded by AMNPINJH_03800 and AMNPINJH_03799 and AMNPINJH_03801.
- 2,3-diaminopropionate [periplasm] + hydron [periplasm] -> 2,3-diaminopropionate [cytosol] + hydron [cytosol]. 2,3-diaminopropionate transport in via proton symport, no gene assigned.
- Fusidic acid [periplasm] + hydron [periplasm] -> Fusidic acid [extracellular space] + hydron [cytosol]. Fusidic acid transport via TolC system, encoded by (AMNPINJH_03515 and AMNPINJH_00781 and AMNPINJH_03516) or (AMNPINJH_03515 and AMNPINJH_00781 and AMNPINJH_01356).
- Fusidic acid [extracellular space] <-> Fusidic acid [periplasm]. Fusidic acid transport via diffusion (extracellular to periplasm), encoded by AMNPINJH_01599 or AMNPINJH_02967 or AMNPINJH_02511 or AMNPINJH_03691.
- hydron [periplasm] + 3H-indole [periplasm] -> hydron [cytosol] + 3H-indole [cytosol]. Indole transport via proton symport, irreversible (periplasm), encoded by AMNPINJH_00642.
- hydron [periplasm] + 1-O-methyl-Beta-D-glucuronate [periplasm] -> hydron [cytosol] + 1-O-methyl-Beta-D-glucuronate [cytosol]. 1-O-methyl-Beta-D-glucuronate transport via proton symport (periplasm), encoded by AMNPINJH_02269.
- menaquinol-8 [cytosol] + nitrate [periplasm] -> water [periplasm] + menaquinone-8 [cytosol] + nitrite [periplasm]. Nitrate reductase (Menaquinol-8) (periplasm), encoded by AMNPINJH_01609 and AMNPINJH_01612 and AMNPINJH_01613.
- L-ascorbic acid [periplasm] + phosphonatoenolpyruvate [cytosol] -> L-ascorbate-6-phosphate [cytosol] + pyruvate [cytosol]. L-ascorbate transport via PEP:Pyr PTS (periplasm), encoded by AMNPINJH_04150 and AMNPINJH_04152 and AMNPINJH_01403 and AMNPINJH_01402 and AMNPINJH_04151.
- Maltotriose [extracellular space] -> Maltotriose [periplasm]. Maltotriose transport via diffusion (extracellular to periplasm) irreversible, encoded by AMNPINJH_04328.
- ATP(4-) [cytosol] + water [cytosol] + Maltotriose [periplasm] -> ADP(3-) [cytosol] + hydron [cytosol] + Maltotriose [cytosol] + hydrogenphosphate [cytosol]. Maltotriose transport via ABC system (periplasm), encoded by AMNPINJH_04331 and AMNPINJH_04329 and AMNPINJH_04332 and AMNPINJH_04333.
- Maltotetraose [extracellular space] -> Maltotetraose [periplasm]. MaltotetraoseMaltotriose transport via diffusion (extracellular to periplasm) irreversible, encoded by AMNPINJH_04328.
- ATP(4-) [cytosol] + water [cytosol] + Maltotetraose [periplasm] -> ADP(3-) [cytosol] + hydron [cytosol] + Maltotetraose [cytosol] + hydrogenphosphate [cytosol]. Maltotetraose transport via ABC system (periplasm), encoded by AMNPINJH_04332 and AMNPINJH_04333 and AMNPINJH_04331 and AMNPINJH_04329.
- Maltopentaose [extracellular space] -> Maltopentaose [periplasm]. MaltopentaoseMaltotriose transport via diffusion (extracellular to periplasm) irreversible, encoded by AMNPINJH_04328.
- ATP(4-) [cytosol] + water [cytosol] + Maltopentaose [periplasm] -> ADP(3-) [cytosol] + hydron [cytosol] + Maltopentaose [cytosol] + hydrogenphosphate [cytosol]. Maltopentaose transport via ABC system (periplasm), encoded by AMNPINJH_04329 and AMNPINJH_04333 and AMNPINJH_04332 and AMNPINJH_04331.
- Thiosulfate [extracellular space] <-> Thiosulfate [periplasm]. Thiosulfate transport via diffusion (extracellular to periplasm), encoded by AMNPINJH_03691 or AMNPINJH_02967 or AMNPINJH_02511 or AMNPINJH_01599.
- ATP(4-) [cytosol] + water [cytosol] + Thiosulfate [periplasm] -> ADP(3-) [cytosol] + hydron [cytosol] + hydrogenphosphate [cytosol] + Thiosulfate [cytosol]. Thiosulfate transport via ABC system (periplasm), encoded by (AMNPINJH_01395 and AMNPINJH_01396 and AMNPINJH_01394 and AMNPINJH_04458) or (AMNPINJH_01396 and AMNPINJH_01393 and AMNPINJH_01394 and AMNPINJH_01395).
- ATP(4-) [cytosol] + water [cytosol] + Cold adapted KDO(2)-lipid (A) [cytosol] -> ADP(3-) [cytosol] + hydron [cytosol] + Cold adapted KDO(2)-lipid (A) [periplasm] + hydrogenphosphate [cytosol]. Lipid (cold) A transport via ABC system (periplasm), encoded by AMNPINJH_02982.
- ATP(4-) [cytosol] + water [cytosol] + Cold adapted KDO(2)-lipid (A) [periplasm] -> ADP(3-) [cytosol] + hydron [cytosol] + Cold adapted KDO(2)-lipid (A) [extracellular space] + hydrogenphosphate [cytosol]. Cold lipid A transport via ABC system (periplasm to extracellular), encoded by AMNPINJH_04079 and AMNPINJH_04080 and AMNPINJH_00603 and AMNPINJH_00601 and AMNPINJH_00602 and AMNPINJH_03900 and AMNPINJH_03339.
- D-Methionine [extracellular space] <-> D-Methionine [periplasm]. D-methionine transport via diffusion (extracellular to periplasm), encoded by AMNPINJH_03691 or AMNPINJH_02967 or AMNPINJH_02511 or AMNPINJH_01599.
- ATP(4-) [cytosol] + water [cytosol] + D-Methionine [periplasm] -> ADP(3-) [cytosol] + hydron [cytosol] + D-Methionine [cytosol] + hydrogenphosphate [cytosol]. D-methionine transport via ABC system (periplasm), encoded by AMNPINJH_03750 and AMNPINJH_03749 and AMNPINJH_03751.
- 1,4-alpha-D-glucan [extracellular space] -> 1,4-alpha-D-glucan [periplasm]. 1,4-alpha-D-glucan transport via diffusion (extracellular to periplasm) irreversible, encoded by AMNPINJH_04328.
- 1,4-alpha-D-glucan [periplasm] + ATP(4-) [cytosol] + water [cytosol] -> 1,4-alpha-D-glucan [cytosol] + ADP(3-) [cytosol] + hydron [cytosol] + hydrogenphosphate [cytosol]. 1,4-alpha-D-glucan transport via ABC system (periplasm), encoded by AMNPINJH_04333 and AMNPINJH_04331 and AMNPINJH_04329 and AMNPINJH_04332.
- L-alanine-D-glutamate-meso-2,6-diaminoheptanedioate-D-alanine [extracellular space] <-> L-alanine-D-glutamate-meso-2,6-diaminoheptanedioate-D-alanine [periplasm]. LalaDgluMdapDala (pentapeptide) transport via diffusion (extracellular to periplasm), encoded by AMNPINJH_03691 or AMNPINJH_02967 or AMNPINJH_02511 or AMNPINJH_01599.
- L-alanine-D-glutamate-meso-2,6-diaminoheptanedioate-D-alanine [periplasm] + ATP(4-) [cytosol] + water [cytosol] -> L-alanine-D-glutamate-meso-2,6-diaminoheptanedioate-D-alanine [cytosol] + ADP(3-) [cytosol] + hydron [cytosol] + hydrogenphosphate [cytosol]. Tetrapeptide (LalaDgluMdapDala) transport via ABC system (periplasm), encoded by (AMNPINJH_02665 and AMNPINJH_02661 and AMNPINJH_02664 and AMNPINJH_02663 and AMNPINJH_02662) or (AMNPINJH_01637 and AMNPINJH_01634 and AMNPINJH_01636 and AMNPINJH_01635).
- L-alanine-D-glutamate-meso-2,6-diaminoheptanedioate [extracellular space] <-> L-alanine-D-glutamate-meso-2,6-diaminoheptanedioate [periplasm]. LalaDgluMdap (tripeptide) transport via diffusion (extracellular to periplasm), encoded by AMNPINJH_03691 or AMNPINJH_02967 or AMNPINJH_02511 or AMNPINJH_01599.
- L-alanine-D-glutamate-meso-2,6-diaminoheptanedioate [periplasm] + ATP(4-) [cytosol] + water [cytosol] -> L-alanine-D-glutamate-meso-2,6-diaminoheptanedioate [cytosol] + ADP(3-) [cytosol] + hydron [cytosol] + hydrogenphosphate [cytosol]. Tripeptide (LalaDgluMdap) transport via ABC system (periplasm), encoded by (AMNPINJH_02663 and AMNPINJH_02661 and AMNPINJH_02664 and AMNPINJH_02528 and AMNPINJH_02662) or (AMNPINJH_01637 and AMNPINJH_01634 and AMNPINJH_01636 and AMNPINJH_01635) or (AMNPINJH_02663 and AMNPINJH_02661 and AMNPINJH_02662 and AMNPINJH_02664 and AMNPINJH_02665).
- N-Acetyl-D-glucosamine(anhydrous)N-Acetylmuramic acid [extracellular space] <-> N-Acetyl-D-glucosamine(anhydrous)N-Acetylmuramic acid [periplasm]. GlcNAc-anhMurNAc transport via diffusion (extracellular to periplasm), encoded by AMNPINJH_03691 or AMNPINJH_02967 or AMNPINJH_02511 or AMNPINJH_01599.
- Undecaprenyl phosphate-4-amino-4-deoxy-L-arabinose [cytosol] -> Undecaprenyl phosphate-4-amino-4-deoxy-L-arabinose [periplasm]. Transport (cytoplasm to periplasm), encoded by AMNPINJH_01552 and AMNPINJH_01553.
- 2-Acyl-sn-glycero-3-phosphoethanolamine (n-C12:0) [periplasm] -> 2-Acyl-sn-glycero-3-phosphoethanolamine (n-C12:0) [cytosol]. 2-Acyl-sn-glycero-3-phosphoethanolamine (n-C12:0) transporter via facilitated diffusion (periplasm), encoded by AMNPINJH_01020.
- 2-dodecanoyl-sn-glycerol 3-phosphate [periplasm] -> 2-dodecanoyl-sn-glycerol 3-phosphate [cytosol]. 2-Acyl-sn-glycero-3-phosphatidate (n-C12:0) transporter via facilitated diffusion (periplasm), encoded by AMNPINJH_01020.
- 2-Acyl-sn-glycero-3-phosphoglycerol (n-C18:0) [periplasm] -> 2-Acyl-sn-glycero-3-phosphoglycerol (n-C18:0) [cytosol]. 2-Acyl-sn-glycero-3-phosphoglycerol (n-C18:0) transporter via facilitated diffusion (periplasm), encoded by AMNPINJH_01020.
- 2-Acyl-sn-glycero-3-phosphoglycerol (n-C14:1) [periplasm] -> 2-Acyl-sn-glycero-3-phosphoglycerol (n-C14:1) [cytosol]. 2-Acyl-sn-glycero-3-phosphoglycerol (n-C14:1) transporter via facilitated diffusion (periplasm), encoded by AMNPINJH_01020.
- 2-Acyl-sn-glycero-3-phosphoglycerol (n-C16:1) [periplasm] -> 2-Acyl-sn-glycero-3-phosphoglycerol (n-C16:1) [cytosol]. 2-Acyl-sn-glycero-3-phosphoglycerol (n-C16:1) transporter via facilitated diffusion (periplasm), encoded by AMNPINJH_01020.
- 2-Acyl-sn-glycero-3-phosphoglycerol (n-C18:1) [periplasm] -> 2-Acyl-sn-glycero-3-phosphoglycerol (n-C18:1) [cytosol]. 2-Acyl-sn-glycero-3-phosphoglycerol (n-C18:1) transporter via facilitated diffusion (periplasm), encoded by AMNPINJH_01020.
- ATP(4-) [cytosol] + water [cytosol] + Phosphatidylglycerol (dihexadec-9-enoyl, n-C16:1) [cytosol] -> ADP(3-) [cytosol] + hydron [cytosol] + Phosphatidylglycerol (dihexadec-9-enoyl, n-C16:1) [periplasm] + hydrogenphosphate [cytosol]. Phosphatidylglycerol transport via ABC system (n-C16:1, periplasm), encoded by AMNPINJH_02982.
- ATP(4-) [cytosol] + water [cytosol] + Phosphatidylglycerophosphate (didodecanoyl, n-C12:0) [cytosol] -> ADP(3-) [cytosol] + hydron [cytosol] + Phosphatidylglycerophosphate (didodecanoyl, n-C12:0) [periplasm] + hydrogenphosphate [cytosol]. Phosphatidylglycerophosphate transport via ABC system (n-C12:0, periplasm), encoded by AMNPINJH_02982.
- ATP(4-) [cytosol] + water [cytosol] + Phosphatidylglycerophosphate (dihexadec-9-enoyl, n-C16:1) [cytosol] -> ADP(3-) [cytosol] + hydron [cytosol] + Phosphatidylglycerophosphate (dihexadec-9-enoyl, n-C16:1) [periplasm] + hydrogenphosphate [cytosol]. Phosphatidylglycerophosphate transport via ABC system (n-C16:1, periplasm), encoded by AMNPINJH_02982.
- ATP(4-) [cytosol] + water [cytosol] + Phosphatidylglycerophosphate (dioctadec-11-enoyl, n-C18:1) [cytosol] -> ADP(3-) [cytosol] + hydron [cytosol] + Phosphatidylglycerophosphate (dioctadec-11-enoyl, n-C18:1) [periplasm] + hydrogenphosphate [cytosol]. Phosphatidylglycerophosphate transport via ABC system (n-C18:1, periplasm), encoded by AMNPINJH_02982.
- ATP(4-) [cytosol] + water [cytosol] + 1,2-didodecanoyl-sn-glycerol 3-phosphate [cytosol] -> ADP(3-) [cytosol] + hydron [cytosol] + 1,2-didodecanoyl-sn-glycerol 3-phosphate [periplasm] + hydrogenphosphate [cytosol]. Phosphatidate transport via ABC system (n-C12:0, periplasm), encoded by AMNPINJH_02982.
- ATP(4-) [cytosol] + water [cytosol] + 1,2-dioctadec-11-enoyl-sn-glycerol 3-phosphate [cytosol] -> ADP(3-) [cytosol] + hydron [cytosol] + 1,2-dioctadec-11-enoyl-sn-glycerol 3-phosphate [periplasm] + hydrogenphosphate [cytosol]. Phosphatidate transport via ABC system (n-C18:1, periplasm), encoded by AMNPINJH_02982.
- 2-Acyl-sn-glycero-3-phosphoglycerol (n-C14:0) [periplasm] -> 2-Acyl-sn-glycero-3-phosphoglycerol (n-C14:0) [cytosol]. 2-Acyl-sn-glycero-3-phosphoglycerol (n-C14:0) transporter via facilitated diffusion (periplasm), encoded by AMNPINJH_01020.
- 2-Acyl-sn-glycero-3-phosphoglycerol (n-C16:0) [periplasm] -> 2-Acyl-sn-glycero-3-phosphoglycerol (n-C16:0) [cytosol]. 2-Acyl-sn-glycero-3-phosphoglycerol (n-C16:0) transporter via facilitated diffusion (periplasm), encoded by AMNPINJH_01020.
- ATP(4-) [cytosol] + water [cytosol] + Phosphatidylglycerol (dihexadecanoyl, n-C16:0) [cytosol] -> ADP(3-) [cytosol] + hydron [cytosol] + Phosphatidylglycerol (dihexadecanoyl, n-C16:0) [periplasm] + hydrogenphosphate [cytosol]. Phosphatidylglycerol transport via ABC system (n-C16:0, periplasm), encoded by AMNPINJH_02982.
- ATP(4-) [cytosol] + water [cytosol] + Phosphatidylglycerophosphate (ditetradecanoyl, n-C14:0) [cytosol] -> ADP(3-) [cytosol] + hydron [cytosol] + Phosphatidylglycerophosphate (ditetradecanoyl, n-C14:0) [periplasm] + hydrogenphosphate [cytosol]. Phosphatidylglycerophosphate transport via ABC system (n-C14:0, periplasm), encoded by AMNPINJH_02982.
- Maltohexaose [extracellular space] -> Maltohexaose [periplasm]. Maltohexaose transport via diffusion (extracellular to periplasm) irreversible, encoded by AMNPINJH_04328.
- ATP(4-) [cytosol] + water [cytosol] + Maltohexaose [periplasm] -> ADP(3-) [cytosol] + hydron [cytosol] + Maltohexaose [cytosol] + hydrogenphosphate [cytosol]. Maltohexaose transport via ABC system (periplasm), encoded by AMNPINJH_04331 and AMNPINJH_04333 and AMNPINJH_04332 and AMNPINJH_04329.
- 2,3-diaminopropionate [extracellular space] <-> 2,3-diaminopropionate [periplasm]. 2,3-diaminopropionate transport via diffusion, encoded by AMNPINJH_03691 or AMNPINJH_02967 or AMNPINJH_02511 or AMNPINJH_01599.
- 2 undecaprenyldiphospho-N-acetyl-(N-acetylglucosaminyl)muramoyl-L-alanyl-D-gamma-glutamyl-meso-2,6-diaminopimeloyl-D-alanyl-D-alanine(4-) [cytosol] -> 2 hydron [cytosol] + Two linked disacharide pentapeptide murein units (uncrosslinked, middle of chain) [periplasm] + 2 ditrans,polycis-undecaprenyl diphosphate(3-) [cytosol]. Murein polymerizing transglycosylase, encoded by (AMNPINJH_02823 and AMNPINJH_03866 and AMNPINJH_00594) or (AMNPINJH_00397 and AMNPINJH_02823 and AMNPINJH_03866) or (AMNPINJH_01301 and AMNPINJH_02823 and AMNPINJH_03866) or (AMNPINJH_03803 and AMNPINJH_02823 and AMNPINJH_03866).
- Two linked disacharide pentapeptide murein units (uncrosslinked, middle of chain) [periplasm] + undecaprenyldiphospho-N-acetyl-(N-acetylglucosaminyl)muramoyl-L-alanyl-D-gamma-glutamyl-meso-2,6-diaminopimeloyl-D-alanyl-D-alanine(4-) [cytosol] -> hydron [cytosol] + Three linked disacharide pentapeptide murein units (uncrosslinked, middle of chain) [periplasm] + ditrans,polycis-undecaprenyl diphosphate(3-) [cytosol]. Murein polymerizing transglycosylase 2 (three linked units), encoded by (AMNPINJH_03803 and AMNPINJH_02823 and AMNPINJH_03866) or (AMNPINJH_02823 and AMNPINJH_03866 and AMNPINJH_00594) or (AMNPINJH_00397 and AMNPINJH_02823 and AMNPINJH_03866) or (AMNPINJH_01301 and AMNPINJH_02823 and AMNPINJH_03866).
- D-glucopyranose [extracellular space] <-> D-glucopyranose [periplasm]. glucose transport via diffusion (extracellular to periplasm), encoded by AMNPINJH_03691 or AMNPINJH_02967 or AMNPINJH_02511 or AMNPINJH_01599.
- ATP(4-) [cytosol] + Core oligosaccharide lipid A [cytosol] + water [cytosol] -> ADP(3-) [cytosol] + Core oligosaccharide lipid A [periplasm] + hydron [cytosol] + hydrogenphosphate [cytosol]. Core oligosaccharide lipid A transport via ABC system (periplasm), encoded by AMNPINJH_02982.
- ATP(4-) [cytosol] + Core oligosaccharide lipid A [periplasm] + water [cytosol] -> ADP(3-) [cytosol] + Core oligosaccharide lipid A [extracellular space] + hydron [cytosol] + hydrogenphosphate [cytosol]. Core oligosaccharide lipid A transport via ABC system (periplasm to extracellular), encoded by AMNPINJH_03339 and AMNPINJH_00602 and AMNPINJH_04079 and AMNPINJH_00601 and AMNPINJH_00603 and AMNPINJH_03900 and AMNPINJH_04080.
- ATP(4-) [cytosol] + water [cytosol] + Phosphatidylethanolamine (ditetradec-7-enoyl, n-C14:1) [cytosol] -> ADP(3-) [cytosol] + hydron [cytosol] + Phosphatidylethanolamine (ditetradec-7-enoyl, n-C14:1) [periplasm] + hydrogenphosphate [cytosol]. Phosphatidylethanolamine transport via ABC system (n-C14:1, periplasm), encoded by AMNPINJH_02982.
- ATP(4-) [cytosol] + water [cytosol] + Phosphatidylethanolamine (dihexadec-9enoyl, n-C16:1) [cytosol] -> ADP(3-) [cytosol] + hydron [cytosol] + Phosphatidylethanolamine (dihexadec-9enoyl, n-C16:1) [periplasm] + hydrogenphosphate [cytosol]. Phosphatidylethanolamine transport via ABC system (n-C16:1, periplasm), encoded by AMNPINJH_02982.
- ATP(4-) [cytosol] + water [cytosol] + Phosphatidylglycerol (ditetradecanoyl, n-C14:0) [cytosol] -> ADP(3-) [cytosol] + hydron [cytosol] + Phosphatidylglycerol (ditetradecanoyl, n-C14:0) [periplasm] + hydrogenphosphate [cytosol]. Phosphatidylglycerol transport via ABC system (n-C14:0, periplasm), encoded by AMNPINJH_02982.
- ATP(4-) [cytosol] + water [cytosol] + Phosphatidylglycerol (ditetradec-7-enoyl, n-C14:1) [cytosol] -> ADP(3-) [cytosol] + hydron [cytosol] + Phosphatidylglycerol (ditetradec-7-enoyl, n-C14:1) [periplasm] + hydrogenphosphate [cytosol]. Phosphatidylglycerol transport via ABC system (n-C14:1, periplasm), encoded by AMNPINJH_02982.
- ATP(4-) [cytosol] + water [cytosol] + Phosphatidylglycerol (dioctadecanoyl, n-C18:0) [cytosol] -> ADP(3-) [cytosol] + hydron [cytosol] + Phosphatidylglycerol (dioctadecanoyl, n-C18:0) [periplasm] + hydrogenphosphate [cytosol]. Phosphatidylglycerol transport via ABC system (n-C18:0, periplasm), encoded by AMNPINJH_02982.
- ATP(4-) [cytosol] + water [cytosol] + Phosphatidylglycerol (dioctadec-11-enoyl, n-C18:1) [cytosol] -> ADP(3-) [cytosol] + hydron [cytosol] + Phosphatidylglycerol (dioctadec-11-enoyl, n-C18:1) [periplasm] + hydrogenphosphate [cytosol]. Phosphatidylglycerol transport via ABC system (n-C18:1, periplasm), encoded by AMNPINJH_02982.
- ATP(4-) [cytosol] + water [cytosol] + Phosphatidylglycerophosphate (ditetradec-7-enoyl, n-C14:1) [cytosol] -> ADP(3-) [cytosol] + hydron [cytosol] + Phosphatidylglycerophosphate (ditetradec-7-enoyl, n-C14:1) [periplasm] + hydrogenphosphate [cytosol]. Phosphatidylglycerophosphate transport via ABC system (n-C14:1, periplasm), encoded by AMNPINJH_02982.
- ATP(4-) [cytosol] + water [cytosol] + Phosphatidylglycerophosphate (dihexadecanoyl, n-C16:0) [cytosol] -> ADP(3-) [cytosol] + hydron [cytosol] + Phosphatidylglycerophosphate (dihexadecanoyl, n-C16:0) [periplasm] + hydrogenphosphate [cytosol]. Phosphatidylglycerophosphate transport via ABC system (n-C16:0, periplasm), encoded by AMNPINJH_02982.
- ATP(4-) [cytosol] + water [cytosol] + Phosphatidylglycerophosphate (dioctadecanoyl, n-C18:0) [cytosol] -> ADP(3-) [cytosol] + hydron [cytosol] + Phosphatidylglycerophosphate (dioctadecanoyl, n-C18:0) [periplasm] + hydrogenphosphate [cytosol]. Phosphatidylglycerophosphate transport via ABC system (n-C18:0, periplasm), encoded by AMNPINJH_02982.
- ATP(4-) [cytosol] + water [cytosol] + Phosphatidylglycerol (didodecanoyl, n-C12:0) [cytosol] -> ADP(3-) [cytosol] + hydron [cytosol] + Phosphatidylglycerol (didodecanoyl, n-C12:0) [periplasm] + hydrogenphosphate [cytosol]. Phosphatidylglycerol transport via ABC system (n-C12:0, periplasm), encoded by AMNPINJH_02982.
- ATP(4-) [cytosol] + water [cytosol] + Phosphatidylethanolamine (ditetradecanoyl, n-C14:0) [cytosol] -> ADP(3-) [cytosol] + hydron [cytosol] + Phosphatidylethanolamine (ditetradecanoyl, n-C14:0) [periplasm] + hydrogenphosphate [cytosol]. Phosphatidylethanolamine transport via ABC system (n-C14:0, periplasm), encoded by AMNPINJH_02982.
- 2-Acyl-sn-glycero-3-phosphoethanolamine (n-C14:1) [periplasm] -> 2-Acyl-sn-glycero-3-phosphoethanolamine (n-C14:1) [cytosol]. 2-Acyl-sn-glycero-3-phosphoethanolamine (n-C14:1) transporter via facilitated diffusion (periplasm), encoded by AMNPINJH_01020.
- 2-Acyl-sn-glycero-3-phosphoethanolamine (n-C16:1) [periplasm] -> 2-Acyl-sn-glycero-3-phosphoethanolamine (n-C16:1) [cytosol]. 2-Acyl-sn-glycero-3-phosphoethanolamine (n-C16:1) transporter via facilitated diffusion (periplasm), encoded by AMNPINJH_01020.
- 2-hexadec-9-enoyl-sn-glycerol 3-phosphate [periplasm] -> 2-hexadec-9-enoyl-sn-glycerol 3-phosphate [cytosol]. 2-Acyl-sn-glycero-3-phosphatidate (n-C16:1) transporter via facilitated diffusion (periplasm), encoded by AMNPINJH_01020.
- 2-octadec-11-enoyl-sn-glycerol 3-phosphate [periplasm] -> 2-octadec-11-enoyl-sn-glycerol 3-phosphate [cytosol]. 2-Acyl-sn-glycero-3-phosphatidate (n-C18:1) transporter via facilitated diffusion (periplasm), encoded by AMNPINJH_01020.
- 2-Acyl-sn-glycero-3-phosphoglycerol (n-C12:0) [periplasm] -> 2-Acyl-sn-glycero-3-phosphoglycerol (n-C12:0) [cytosol]. 2-Acyl-sn-glycero-3-phosphoglycerol (n-C12:0) transporter via facilitated diffusion (periplasm), encoded by AMNPINJH_01020.
- ATP(4-) [cytosol] + water [cytosol] + 1,2-ditetradec-7-enoyl-sn-glycerol 3-phosphate [cytosol] -> ADP(3-) [cytosol] + hydron [cytosol] + 1,2-ditetradec-7-enoyl-sn-glycerol 3-phosphate [periplasm] + hydrogenphosphate [cytosol]. Phosphatidate transport via ABC system (n-C14:1, periplasm), encoded by AMNPINJH_02982.
- ATP(4-) [cytosol] + water [cytosol] + 1,2-dihexadec-9-enoyl-sn-glycerol 3-phosphate [cytosol] -> ADP(3-) [cytosol] + hydron [cytosol] + 1,2-dihexadec-9-enoyl-sn-glycerol 3-phosphate [periplasm] + hydrogenphosphate [cytosol]. Phosphatidate transport via ABC system (n-C16:1, periplasm), encoded by AMNPINJH_02982.
- ATP(4-) [cytosol] + water [cytosol] + 1,2-dioctadecanoyl-sn-glycerol 3-phosphate [cytosol] -> ADP(3-) [cytosol] + hydron [cytosol] + 1,2-dioctadecanoyl-sn-glycerol 3-phosphate [periplasm] + hydrogenphosphate [cytosol]. Phosphatidate transport via ABC system (n-C18:0, periplasm), encoded by AMNPINJH_02982.
- ATP(4-) [cytosol] + water [cytosol] + Phosphatidylethanolamine (didodecanoyl, n-C12:0) [cytosol] -> ADP(3-) [cytosol] + hydron [cytosol] + Phosphatidylethanolamine (didodecanoyl, n-C12:0) [periplasm] + hydrogenphosphate [cytosol]. Phosphatidylethanolamine transport via ABC system (n-C12:0, periplasm), encoded by AMNPINJH_02982.
- Periplasmic protein disulfide isomerase I (reduced) [periplasm] + ubiquinone-8 [cytosol] -> Periplasmic protein disulfide isomerase I (oxidized) [periplasm] + ubiquinol-8 [cytosol]. DsbA protein reoxidation reaction (aerobic), encoded by AMNPINJH_02728 and AMNPINJH_04515.
- Protein disulfide isomerase II (oxidized) [periplasm] + Fused thiol:disulfide interchange protein (reduced) [cytosol] -> Protein disulfide isomerase II (reduced) [periplasm] + Fused thiol:disulfide interchange protein (oxidized) [cytosol]. Thiol:disulfide reductase (DsbC), encoded by AMNPINJH_00943 and AMNPINJH_04215.
- 2-Acyl-sn-glycero-3-phosphoethanolamine (n-C18:1) [periplasm] -> 2-Acyl-sn-glycero-3-phosphoethanolamine (n-C18:1) [cytosol]. 2-Acyl-sn-glycero-3-phosphoethanolamine (n-C18:1) transporter via facilitated diffusion (periplasm), encoded by AMNPINJH_01020.
- 2-tetradecanoyl-sn-glycerol 3-phosphate [periplasm] -> 2-tetradecanoyl-sn-glycerol 3-phosphate [cytosol]. 2-Acyl-sn-glycero-3-phosphatidate (n-C14:0) transporter via facilitated diffusion (periplasm), encoded by AMNPINJH_01020.
- 2-hexadecanoyl-sn-glycerol 3-phosphate [periplasm] -> 2-hexadecanoyl-sn-glycerol 3-phosphate [cytosol]. 2-Acyl-sn-glycero-3-phosphatidate (n-C16:0) transporter via facilitated diffusion (periplasm), encoded by AMNPINJH_01020.
- 2-octadecanoyl-sn-glycerol 3-phosphate [periplasm] -> 2-octadecanoyl-sn-glycerol 3-phosphate [cytosol]. 2-Acyl-sn-glycero-3-phosphatidate (n-C18:0) transporter via facilitated diffusion (periplasm), encoded by AMNPINJH_01020.
- 2-tetradec-7-enoyl-sn-glycerol 3-phosphate [periplasm] -> 2-tetradec-7-enoyl-sn-glycerol 3-phosphate [cytosol]. 2-Acyl-sn-glycero-3-phosphatidate (n-C14:1) transporter via facilitated diffusion (periplasm), encoded by AMNPINJH_01020.
- ATP(4-) [cytosol] + water [cytosol] + Phosphatidylethanolamine (dioctadec-11-enoyl, n-C18:1) [cytosol] -> ADP(3-) [cytosol] + hydron [cytosol] + Phosphatidylethanolamine (dioctadec-11-enoyl, n-C18:1) [periplasm] + hydrogenphosphate [cytosol]. Phosphatidylethanolamine transport via ABC system (n-C18:1, periplasm), encoded by AMNPINJH_02982.
- Fused thiol:disulfide interchange protein (reduced) [cytosol] + Periplasmic disulfide isomerase/thiol-disulphide oxidase (oxidized) [periplasm] -> Fused thiol:disulfide interchange protein (oxidized) [cytosol] + Periplasmic disulfide isomerase/thiol-disulphide oxidase (reduced) [periplasm]. Thiol:disulfide reductase (DsbG), encoded by AMNPINJH_03377 and AMNPINJH_04215.
- 4-Amino-4-deoxy-L-arabinose modified core oligosaccharide lipid A [periplasm] + ATP(4-) [cytosol] + water [cytosol] -> 4-Amino-4-deoxy-L-arabinose modified core oligosaccharide lipid A [extracellular space] + ADP(3-) [cytosol] + hydron [cytosol] + hydrogenphosphate [cytosol]. Arabinose modified core oligosaccharide lipid A transport via ABC system (periplasm to extracellular), encoded by AMNPINJH_04079 and AMNPINJH_04080 and AMNPINJH_00603 and AMNPINJH_00601 and AMNPINJH_00602 and AMNPINJH_03900 and AMNPINJH_03339.
- ATP(4-) [cytosol] + (enterobacterial common antigen)x4 core oligosaccharide lipid A [periplasm] + water [cytosol] -> ADP(3-) [cytosol] + (enterobacterial common antigen)x4 core oligosaccharide lipid A [extracellular space] + hydron [cytosol] + hydrogenphosphate [cytosol]. Enterobacterial common antigen (x4) core oligosaccharide lipid A transport via ABC system (periplasm to extracellular), encoded by AMNPINJH_04079 and AMNPINJH_04080 and AMNPINJH_00603 and AMNPINJH_00601 and AMNPINJH_00602 and AMNPINJH_03900 and AMNPINJH_03339.
- ATP(4-) [cytosol] + Core oligosaccharide lipid A diphosphate [periplasm] + water [cytosol] -> ADP(3-) [cytosol] + Core oligosaccharide lipid A diphosphate [extracellular space] + hydron [cytosol] + hydrogenphosphate [cytosol]. Core oligosaccharide lipid A diphosphate transport via ABC system (periplasm to extracellular), encoded by AMNPINJH_04079 and AMNPINJH_04080 and AMNPINJH_00603 and AMNPINJH_00601 and AMNPINJH_00602 and AMNPINJH_03900 and AMNPINJH_03339.
- ATP(4-) [cytosol] + 2-3-dihydroxybenzoylserine trimer-Fe-III [periplasm] + water [cytosol] -> ADP(3-) [cytosol] + 2-3-dihydroxybenzoylserine trimer-Fe-III [cytosol] + hydron [cytosol] + hydrogenphosphate [cytosol]. 23dhbsz3 Fe III transport via ABC system periplasm, encoded by AMNPINJH_03394 and AMNPINJH_03393 and AMNPINJH_03392 and AMNPINJH_03390.
- Flavin adenine dinucleotide oxidized [cytosol] -> Flavin adenine dinucleotide oxidized [periplasm]. FAD transporter, periplasm, encoded by AMNPINJH_01818.
- Poly-?-1,6-N-acetyl-D-glucosamine [cytosol] -> Poly-?-1,6-N-acetyl-D-glucosamine [periplasm]. Transport of poly-?-1,6-N-acetyl-D-glucosamine (poly-?-1,6-N-acetyl-D-glucosamine synthase), encoded by AMNPINJH_02875 and AMNPINJH_02874.
- Flavin adenine dinucleotide oxidized [periplasm] <-> Flavin adenine dinucleotide oxidized [extracellular space]. FAD transport, outer membrane, encoded by AMNPINJH_03691 or AMNPINJH_01599 or AMNPINJH_02511 or AMNPINJH_02967.
- 1-O-methyl-Beta-D-glucuronate [extracellular space] <-> 1-O-methyl-Beta-D-glucuronate [periplasm]. 1-O-methyl-Beta-D-glucuronate via diffusion (extracellular), encoded by AMNPINJH_02511 or AMNPINJH_03691 or AMNPINJH_01599 or AMNPINJH_02967.
- FMN [cytosol] -> FMN [periplasm]. FMN transporter, periplasm, encoded by AMNPINJH_01818.
- FMN [periplasm] <-> FMN [extracellular space]. FMN transport, outer membrane, encoded by AMNPINJH_02967 or AMNPINJH_03691 or AMNPINJH_01599 or AMNPINJH_02511.
- manganese(2+) [cytosol] -> manganese(2+) [periplasm]. manganese transport in via permease (no H+), encoded by AMNPINJH_02052.
- ATP(4-) [cytosol] + water [cytosol] + (O16 antigen)x4 core oligosaccharide lipid A [periplasm] -> ADP(3-) [cytosol] + hydron [cytosol] + (O16 antigen)x4 core oligosaccharide lipid A [extracellular space] + hydrogenphosphate [cytosol]. O16 antigen (x4) core oligosaccharide lipid A transport via ABC system (periplasm to extracellular), encoded by AMNPINJH_04079 and AMNPINJH_04080 and AMNPINJH_00603 and AMNPINJH_00601 and AMNPINJH_00602 and AMNPINJH_03900 and AMNPINJH_03339.
- ATP(4-) [cytosol] + Phosphoethanolamine KDO(2)-lipid (A) [periplasm] + water [cytosol] -> ADP(3-) [cytosol] + Phosphoethanolamine KDO(2)-lipid (A) [extracellular space] + hydron [cytosol] + hydrogenphosphate [cytosol]. Phosphoethanolamine lipid A transport via ABC system (periplasm to extracellular), encoded by AMNPINJH_04079 and AMNPINJH_04080 and AMNPINJH_00603 and AMNPINJH_00601 and AMNPINJH_00602 and AMNPINJH_03900 and AMNPINJH_03339.
- O16 antigen undecaprenyl diphosphate [cytosol] -> O16 antigen undecaprenyl diphosphate [periplasm]. O16 antigen (flippase, cytoplasm to periplasm), encoded by GAP.
- 1' Phosphoethanolamin lipidIVa [periplasm] -> Periplasmic lipid A binding protein [periplasm] + 1' Phosphoethanolamin lipidIVa [extracellular space]. Phosphoethanolamine lipid IVa transport via vector periplasm to extracellular, encoded by AMNPINJH_02499.

Genes: AMNPINJH_03691, AMNPINJH_02967, AMNPINJH_02511, AMNPINJH_01599, AMNPINJH_01395, AMNPINJH_01396, AMNPINJH_01394, AMNPINJH_04458, AMNPINJH_01393, AMNPINJH_01610, AMNPINJH_01613, AMNPINJH_01611, AMNPINJH_01609, AMNPINJH_01612, AMNPINJH_02441, AMNPINJH_02440, AMNPINJH_02442, AMNPINJH_02443, AMNPINJH_02685, AMNPINJH_02682, AMNPINJH_02683, AMNPINJH_02684, AMNPINJH_01414, AMNPINJH_03800, AMNPINJH_03799, AMNPINJH_03801, AMNPINJH_03393, AMNPINJH_03390, AMNPINJH_03392, AMNPINJH_03394, AMNPINJH_04150, AMNPINJH_04152, AMNPINJH_01403, AMNPINJH_01402, AMNPINJH_04151, AMNPINJH_04066, AMNPINJH_04065, AMNPINJH_04064, AMNPINJH_04063, AMNPINJH_02788, AMNPINJH_02655, AMNPINJH_00808, AMNPINJH_00807, AMNPINJH_04062, AMNPINJH_03399, AMNPINJH_04328, AMNPINJH_02982, AMNPINJH_04289, AMNPINJH_04288, AMNPINJH_04287, AMNPINJH_04286, AMNPINJH_02663, AMNPINJH_02661, AMNPINJH_02664, AMNPINJH_02528, AMNPINJH_02662, AMNPINJH_01637, AMNPINJH_01634, AMNPINJH_01636, AMNPINJH_01635, AMNPINJH_02665, AMNPINJH_03545, AMNPINJH_04331, AMNPINJH_04333, AMNPINJH_04332, AMNPINJH_04329, AMNPINJH_03750, AMNPINJH_03749, AMNPINJH_03751, AMNPINJH_03802, AMNPINJH_01401, AMNPINJH_01389, AMNPINJH_01552, AMNPINJH_01553, AMNPINJH_01020, AMNPINJH_03100, AMNPINJH_01661, AMNPINJH_02823, AMNPINJH_03866, AMNPINJH_00594, AMNPINJH_00397, AMNPINJH_01301, AMNPINJH_03803, AMNPINJH_02728, AMNPINJH_04515, AMNPINJH_00943, AMNPINJH_04215, AMNPINJH_03377, AMNPINJH_04079, AMNPINJH_04080, AMNPINJH_00603, AMNPINJH_00601, AMNPINJH_00602, AMNPINJH_03900, AMNPINJH_03339, AMNPINJH_03515, AMNPINJH_00781, AMNPINJH_03516, AMNPINJH_01356, AMNPINJH_01818, AMNPINJH_02875, AMNPINJH_02874, AMNPINJH_00642, AMNPINJH_02269, AMNPINJH_02052, GAP, AMNPINJH_02499

Subsystem: Transport